Nitrogen metabolism in Treponema pallidum subsp. pertenue (strain CDC2)
Subsystem of Path2Models BMID000000141171, a genome-scale metabolic model of Treponema pallidum subsp. pertenue (strain CDC2). It holds 4 reactions and 1 gene.
The model assigns no subsystems; reactions are grouped by the KEGG pathway of their KEGG reaction, so a group may be only a fragment of its pathway. Arrows are two-way because the pipeline did not curate directions.

reaction | equation | compartment | EC | gene rule | PMID
L-Glutamate:NADP+ oxidoreductase (transaminating) | H(+) + 2-oxoglutarate + L-glutamine zwitterion + NADPH ⇌ NADP(+) + 2 L-glutamate | intracellular | 1.4.1.13 | TPECDC2_0735 | -
L-glutamate:NAD+ oxidoreductase (transaminating) | H(+) + NADH(2-) + 2-oxoglutarate + L-glutamine zwitterion ⇌ NAD(+) + 2 L-glutamate | intracellular | 1.4.1.14 | TPECDC2_0735 | -
L-glutamate:NAD+ oxidoreductase (deaminating) | H2O + NAD(+) + L-glutamate ⇌ H(+) + NADH(2-) + NH4(+) + 2-oxoglutarate | intracellular | 1.4.1.2, 1.4.1.3, 1.4.1.4 | TPECDC2_0735 | -
L-Glutamate:NADP+ oxidoreductase (deaminating) | H2O + NADP(+) + L-glutamate ⇌ H(+) + NH4(+) + 2-oxoglutarate + NADPH | intracellular | 1.4.1.13, 1.4.1.2, 1.4.1.3, 1.4.1.4 | TPECDC2_0735 | -